# Cardiolipin Biosynthesis CL(10:0/14:0/a-17:0/i-24:0) (PW179338)

Organism: Homo sapiens
Category: Metabolic

## Description
Cardiolipin (CL) is an important component of the inner mitochondrial membrane where it constitutes about 20% of the total lipid composition. It is essential for the optimal function of numerous enzymes that are involved in mitochondrial energy metabolism (Wikipedia). Cardiolipin biosynthesis occurs mainly in the mitochondria, but there also exists an alternative synthesis route for CDP-diacylglycerol that takes place in the endoplasmic reticulum. This second route may supplement this pathway. All membrane-localized enzymes are coloured dark green in the image. First, dihydroxyacetone phosphate (or glycerone phosphate) from glycolysis is used by the cytosolic enzyme glycerol-3-phosphate dehydrogenase [NAD(+)] to synthesize sn-glycerol 3-phosphate. Second, the mitochondrial outer membrane enzyme glycerol-3-phosphate acyltransferase esterifies an acyl-group to the sn-1 position of sn-glycerol 3-phosphate to form 1-acyl-sn-glycerol 3-phosphate (lysophosphatidic acid or LPA). Third, the enzyme 1-acyl-sn-glycerol-3-phosphate acyltransferase converts LPA into phosphatidic acid (PA or 1,2-diacyl-sn-glycerol 3-phosphate) by esterifying an acyl-group to the sn-2 position of the glycerol backbone. PA is then transferred to the inner mitochondrial membrane to continue cardiolipin synthesis. Fourth, magnesium-dependent phosphatidate cytidylyltransferase catalyzes the conversion of PA into CDP-diacylglycerol. Fifth, CDP-diacylglycerol--glycerol-3-phosphate 3-phosphatidyltransferase synthesizes phosphatidylglycerophosphate (PGP). Sixth, phosphatidylglycerophosphatase and protein-tyrosine phosphatase dephosphorylates PGP to form phosphatidylglycerol (PG). Last, cardiolipin synthase catalyzes the synthesis of cardiolipin by transferring a phosphatidyl group from a second CDP-diacylglycerol to PG. It requires a divalent metal cation cofactor.

## Proteins
Glycerol-3-phosphate dehydrogenase [NAD(+)], cytoplasmic (GPD1, P21695); 1-Acyl-sn-glycerol-3-phosphate acyltransferase epsilon (AGPAT5, Q9NUQ2); Phosphatidate cytidylyltransferase 2 (CDS2, O95674); CDP-diacylglycerol--glycerol-3-phosphate 3-phosphatidyltransferase, mitochondrial (PGS1, Q32NB8); Phosphatidylglycerophosphatase and protein-tyrosine phosphatase 1 (PTPMT1, Q8WUK0); Cardiolipin synthase (CRLS1, Q9UJA2); Glycerol-3-phosphate acyltransferase

## Genes in the diagram
GPAM

## Metabolites
CDP-DG(10:0/14:0); CDP-DG(a-17:0/i-24:0); Coenzyme A; Cytidine monophosphate; Cytidine triphosphate; Decanoyl-CoA; Dihydroxyacetone phosphate; Glycerol 3-phosphate; Hydrogen Ion; LysoPA(10:0/0:0); NAD; NADH; PA(10:0/14:0); PG(16:0/16:0); PGP(10:0/14:0); Phosphate; Pyrophosphate; Tetradecanoyl-CoA ; Water

## Reactions among these elements
1. Dihydroxyacetone phosphate + NADH => Glycerol 3-phosphate + NAD; enzyme: Glycerol-3-phosphate dehydrogenase [NAD(+)], cytoplasmic (GPD1)
2. Decanoyl-CoA + Glycerol 3-phosphate => Coenzyme A + LysoPA(10:0/0:0); enzyme: Glycerol-3-phosphate acyltransferase (GPAM), glycerol-3-phosphate acyltransferase
3. LysoPA(10:0/0:0) + Tetradecanoyl-CoA  => Coenzyme A + PA(10:0/14:0); enzyme: 1-Acyl-sn-glycerol-3-phosphate acyltransferase epsilon

## References
PMID 16678169, PMID 21173190, PMID 22409430, PMID 18238778, PMID 16460752